Nicotinate and nicotinamide metabolism in an organism or community that the file does not name
Subsystem of GFM_MEintmetabat2729_SEED_model (celawson87/reverseEcology), a genome-scale metabolic model of an organism or community that the file does not name. It holds 6 reactions and 5 genes.
The model file names no subsystems; reactions are grouped by the subsystem or pathway that their identifiers have in BiGG, VMH, KEGG or MetaCyc, so a group may be only a fragment of its pathway.

- ATP + NH3 + Deamido-NAD => AMP + NAD + PPi in the cytosol_0. Deamino-NAD+:ammonia ligase (AMP-forming) (EC 6.3.1.5), encoded by kb|g.236111.CDS.460.
- L-Aspartate + O2 => H+ + Iminoaspartate + H2O2 in the cytosol_0. L-aspartate oxidase (EC 1.4.3.16), encoded by kb|g.236111.CDS.1202.
- Iminoaspartate + Glycerone-phosphate => Quinolinate + H+ + 2 H2O + Phosphate in the cytosol_0. quinolinate synthase (EC 2.5.1.72), encoded by kb|g.236111.CDS.1203.
- Quinolinate + 2 H+ + PRPP => CO2 + Nicotinate ribonucleotide + PPi in the cytosol_0. Nicotinate-nucleotide:pyrophosphate phosphoribosyltransferase (EC 2.4.2.19), encoded by kb|g.236111.CDS.1201.
- ATP + NAD <=> NADP + ADP in the cytosol_0. ATP:NAD+ 2'-phosphotransferase (EC 2.7.1.23), encoded by kb|g.236111.CDS.357.
- ATP + H2O + Deamido-NAD + L-Glutamine => AMP + NAD + PPi + L-Glutamate in the cytosol_0. Deamido-NAD+:L-glutamine amido-ligase (AMP-forming) (EC 6.3.5.1), encoded by kb|g.236111.CDS.460.

Genes: kb|g.236111.CDS.1203, kb|g.236111.CDS.460, kb|g.236111.CDS.1202, kb|g.236111.CDS.1201, kb|g.236111.CDS.357